ASYNPD (opencobra/COBRA.papers): Peptide metabolism
Organism: Homo sapiens
19 reactions.

1. Metabolism (Formation/Degradation) of AlaGlyLys (ALAGLYLYSr)
   2 H2O + Alanyl-Glycyl-Lysine <=> L-Alanine + Glycine + L-Lysine  (cytosol)

2. Metabolism (Formation/Degradation) of GlyHisLys (GLYHISLYSr)
   2 H2O + Glycyl-Histidyl-Lysine <=> Glycine + L-Lysine + L-Histidine  (cytosol)

3. Metabolism (Formation/Degradation) of GlyLysCys (GLYLYSCYSr)
   2 H2O + Glycyl-Lysyl-Cysteine <=> L-Cysteine + Glycine + L-Lysine  (cytosol)

4. Metabolism (Formation/Degradation) of GlyLysPhe (GLYLYSPHEr)
   2 H2O + Glycyl-Lysyl-Phenylalanine <=> Glycine + L-Lysine + L-Phenylalanine  (cytosol)

5. Metabolism (Formation/Degradation) of GlyValHis (GLYVALHISr)
   2 H2O + Glycyl-Valyl-Histidine <=> Glycine + L-Histidine + L-Valine  (cytosol)

6. Metabolism (Formation/Degradation) of HisLysIle (HISLYSILEr)
   2 H2O + Histidyl-Lysyl-Isoleucine <=> L-Lysine + L-Histidine + L-Isoleucine  (cytosol)

7. Metabolism (Formation/Degradation) of HisMetGln (HISMETGLNr)
   2 H2O + Histidyl-Methionyl-Glutamine <=> L-Glutamine + L-Methionine + L-Histidine  (cytosol)

8. Metabolism (Formation/Degradation) of PheLeuHis (PHELEUHISr)
   2 H2O + Phenylalanyl-Leucyl-Histidine <=> L-Histidine + L-Leucine + L-Phenylalanine  (cytosol)

9. Metabolism (Formation/Degradation) of GluLeu (GLULEUr)
   H2O + Glutamyl-Leucine <=> L-Glutamate + L-Leucine  (cytosol)

10. Metabolism (Formation/Degradation) of GluIleLys (GLUILELYSr)
   2 H2O + Glutamyl-Isoleucyl-Lysine <=> L-Glutamate + L-Lysine + L-Isoleucine  (cytosol)

11. Metabolism (Formation/Degradation) of IleAsp (ILEASPr)
   H2O + Isolecyl-Aspartate <=> L-Aspartate + L-Isoleucine  (cytosol)

12. Metabolism (Formation/Degradation) of LeuAspLys (LEUASPLYSr)
   2 H2O + Leucyl-Aspartyl-Lysine <=> L-Aspartate + L-Lysine + L-Leucine  (cytosol)

13. Metabolism (Formation/Degradation) of LeuVal (LEUVALr)
   H2O + Leucyl-Valine <=> L-Leucine + L-Valine  (cytosol)

14. Metabolism (Formation/Degradation) of PheLeu (PHELEUr)
   H2O + Phenylalanyl-Leucine <=> L-Leucine + L-Phenylalanine  (cytosol)

15. Metabolism (Formation/Degradation) of ValLeuPhe (VALLEUPHEr)
   2 H2O + Valyl-Leucyl-Phenylalanine <=> L-Leucine + L-Phenylalanine + L-Valine  (cytosol)

16. Metabolism (Formation/Degradation) of LysPheIle (LYSPHEILEr)
   2 H2O + Lysyl-Phenylalanyl-Isoleucine <=> L-Lysine + L-Isoleucine + L-Phenylalanine  (cytosol)

17. Metabolism (Formation/Degradation) of LysValPhe (LYSVALPHEr)
   2 H2O + Lysyl-Valyl-Phenylalanine <=> L-Lysine + L-Phenylalanine + L-Valine  (cytosol)

18. Metabolism (Formation/Degradation) of PheThrLys (PHETHRLYSr)
   2 H2O + Phenylalanyl-Threonyl-Lysine <=> L-Threonine + L-Lysine + L-Phenylalanine  (cytosol)

19. Metabolism (Formation/Degradation) of TrpGlyLeu (TRPGLYLEUr)
   L-Tryptophan + Glycylleucine <=> H2O + Tryptophanyl-Glycyl-Leucine  (cytosol)